NP_bin_27_pep (JianfengLiu1/Biohydrogen_GEMs_iMeta): Transport of unknown mechanism
Organism: an organism or community that the file does not name
4 reactions.
The model file names no subsystems; reactions are grouped by the subsystem or pathway that their identifiers have in BiGG, VMH, KEGG or MetaCyc, so a group may be only a fragment of its pathway.

- 4-Aminobenzoate [cytosol] ⇌ 4-Aminobenzoate [extracellular space]. 4 Aminobenzoate mitochondrial transport via diffusion, no gene assigned.
- Hydroxylamine [extracellular space] → Hydroxylamine [cytosol]. HAMt, no gene assigned.
- Succinate [extracellular space] ⇌ Succinate [cytosol]. Succinate transport via diffusion, no gene assigned.
- Thiamin [extracellular space] ⇌ Thiamin [cytosol]. Thiamine transprot (passive - red blood cell), no gene assigned.